One subsystem of Generated by homology with MetaCyc database (JunGeng/Microbiota-D3), a genome-scale metabolic model of Streptococcus sp. C150: 3 reactions and 3 genes.

reaction | equation | compartment | EC | gene rule | PMID
GTP cyclohydrolase;GTP cyclohydrolase I | GTP + H2O -> 7,8-dihydroneopterin 3'-triphosphate + formate + H+ | system | 3.5.4.16 | WP_002884345.1 | -
7-carboxy-7-deazaguanine synthase | 6-carboxy-5,6,7,8-tetrahydropterin + H+ -> ammonium + 7-carboxy-7-deazaguanine | system | 4.3.99.3 | WP_008534788.1 | -
7-cyano-7-deazaguanine synthase | ammonium + ATP + 7-carboxy-7-deazaguanine -> preQ0 + ADP + H+ + phosphate + H2O | system | 6.3.4.20 | WP_008534792.1 | -

Subsystem: preQ0 biosynthesis